Phenylalanine, tyrosine and tryptophan biosynthesis in Pseudomonas putida ND6
Subsystem of Path2Models BMID000000142059, a genome-scale metabolic model of Pseudomonas putida ND6. It holds 30 reactions and 28 genes.
The model assigns no subsystems; reactions are grouped by the KEGG pathway of their KEGG reaction, so a group may be only a fragment of its pathway. Arrows are two-way because the pipeline did not curate directions.

reaction | equation | compartment | EC | gene rule | PMID
MNXR5139_i: L-serine hydro-lyase [adding 1-C-(indol-3-yl)glycerol 3-phosphate; L-tryptophan and glyceraldehyde-3-phosphate-forming] | H2O + D-glyceraldehyde 3-phosphate + L-tryptophan zwitterion <-> L-serine + (1S,2R)-1-C-(indol-3-yl)glycerol 3-phosphate(2-) | intracellular | 4.2.1.20 | YSA_05126 or YSA_05129 | -
MNXR5141_i: (1S,2R)-1-C-(indol-3-yl)glycerol 3-phosphate D-glyceraldehyde-3-phosphate-lyase | indole + D-glyceraldehyde 3-phosphate <-> (1S,2R)-1-C-(indol-3-yl)glycerol 3-phosphate(2-) | intracellular | 4.1.2.8, 4.2.1.20 | YSA_05126 | -
MNXR3091_i: 1-(2-Carboxyphenylamino)-1-deoxy-D-ribulose-5-phosphate carboxy-lyase(cyclizing) | H(+) + 1-(2-carboxylatophenylamino)-1-deoxy-D-ribulose 5-phosphate(3-) <-> CO(2) + H2O + (1S,2R)-1-C-(indol-3-yl)glycerol 3-phosphate(2-) | intracellular | 4.1.1.48 | YSA_05854 | -
MNXR4404_i: prephenate hydro-lyase (decarboxylating; phenylpyruvate-forming) | H(+) + prephenate <-> CO(2) + H2O + keto-phenylpyruvate | intracellular | 1.3.1.12, 4.2.1.51, 4.2.1.91 | YSA_02238 | -
MNXR8552_i: L-arogenate hydro-lyase (decarboxylating; L-phenylalanine-forming) | H(+) + L-arogenate(1-) <-> CO(2) + H2O + L-phenylalanine | intracellular | 4.2.1.51, 4.2.1.91 | YSA_02238 | -
MNXR32168_i: L-Phenylalanine:2-oxoglutarate aminotransferase | 2-oxoglutarate + L-phenylalanine <-> keto-phenylpyruvate + L-glutamate | intracellular | 2.6.1.1, 2.6.1.24, 2.6.1.42, 2.6.1.5, 2.6.1.57, 2.6.1.58, 2.6.1.60, 2.6.1.7, 2.6.1.9 | YSA_00207 or YSA_01878 or YSA_07019 | -
MNXR32524_i: L-tyrosine:2-oxoglutarate aminotransferase | 2-oxoglutarate + L-tyrosine zwitterion <-> 3-(4-hydroxyphenyl)pyruvate + L-glutamate | intracellular | 2.6.1.1, 2.6.1.5, 2.6.1.57, 2.6.1.9 | YSA_07019 or YSA_00207 or YSA_01878 | -
MNXR14134_i: L-Tyrosine:oxygen oxidoreductase (deaminating) | H(+) + H2O + dioxygen + L-tyrosine zwitterion <-> H(+) + NH4(+) + 3-(4-hydroxyphenyl)pyruvate + hydrogen peroxide | intracellular | 1.4.3.2 | YSA_00207 or YSA_01878 or YSA_07019 | -
MNXR18726_i: L-tyrosine:pyruvate aminotransferase | pyruvate + L-tyrosine zwitterion <-> 3-(4-hydroxyphenyl)pyruvate + L-alanine zwitterion | intracellular | 2.6.1.58 | YSA_00207 or YSA_01878 or YSA_07019 | -
MNXR8072_i: L-phenylalanine:pyruvate aminotransferase | pyruvate + L-phenylalanine <-> keto-phenylpyruvate + L-alanine zwitterion | intracellular | 2.6.1.58 | YSA_00207 or YSA_01878 or YSA_07019 | -
MNXR7121_i: L-phenylalanine:NAD+ oxidoreductase (deaminating) | H2O + NAD(+) + L-phenylalanine <-> H(+) + NADH(2-) + NH4(+) + keto-phenylpyruvate | intracellular | 1.4.1.20, 1.4.1.9 | YSA_00207 or YSA_01878 or YSA_07019 | -
MNXR56274_i: shikimate:NAD+ 3-oxidoreductase | H(+) + NADH(2-) + 3-Dehydroshikimate <-> shikimate + NAD(+) | intracellular | 1.1.1.-, 1.1.1.25, 1.1.1.282 | YSA_00152 or YSA_00364 or YSA_01027 or YSA_05113 or YSA_09349 or YSA_10234 | -
MNXR4842_i: ATP:shikimate 3-phosphotransferase | H(+) + 3-phosphoshikimate + ADP <-> ATP + shikimate | intracellular | 2.7.1.71 | YSA_04292 | -
MNXR55917_i: Shikimate:NADP+ 3-oxidoreductase | H(+) + NADPH + 3-Dehydroshikimate <-> NADP(+) + shikimate | intracellular | 1.1.1.25, 1.1.1.282 | YSA_00364 or YSA_01027 or YSA_05113 or YSA_09349 or YSA_10234 or YSA_00152 | -
MNXR59365_i: Shikimate:pyrroloquinoline-quinone 3-oxidoreductase | 3-Dehydroshikimate + pyrroloquinoline quinol(3-) <-> pyrroloquinoline quinone + shikimate | intracellular | 1.1.5.8, 1.1.99.25 | YSA_00152 or YSA_00364 or YSA_01027 or YSA_05113 or YSA_09349 or YSA_10234 | -
MNXR4557_i: Quinate:pyrroloquinoline-quinone 3-oxidoreductase | (-)-quinate + pyrroloquinoline quinone <-> (-)-3-dehydroquinate + pyrroloquinoline quinol(3-) | intracellular | 1.1.5.8, 1.1.99.25 | YSA_00152 | -
MNXR55233_i: 3-Dehydroquinate hydro-lyase | H2O + 3-Dehydroshikimate <-> (-)-3-dehydroquinate | intracellular | 4.2.1.10 | YSA_01026 or YSA_06147 or YSA_10236 | -
MNXR1594_i: 2-Dehydro-3-deoxy-D-arabino-heptonate 7-phosphate phosphate-lyase (cyclyzing) | (-)-3-dehydroquinate + phosphate <-> 7-phospho-2-dehydro-3-deoxy-D-arabino-heptonate | intracellular | 4.2.3.4, 4.6.1.3 | YSA_04291 | -
MNXR1486_i: Phosphoenolpyruvate:D-erythrose-4-phosphate C-(1-carboxyvinyl)transferase (phosphate hydrolysing, 2-carboxy-2-oxoethyl-forming) | H2O + D-erythrose 4-phosphate(2-) + phosphoenolpyruvate <-> 7-phospho-2-dehydro-3-deoxy-D-arabino-heptonate + phosphate | intracellular | 2.5.1.54, 4.1.2.15 | YSA_01181 or YSA_02025 or YSA_10425 | -
MNXR729_i: chorismate pyruvate-lyase (amino-accepting; anthranilate-forming) | H(+) + anthranilate + H2O + pyruvate <-> NH4(+) + chorismate(2-) | intracellular | 4.1.3.27 | YSA_05844 or YSA_05850 | -
MNXR1160_i: 5-O-(1-Carboxyvinyl)-3-phosphoshikimate phosphate-lyase (chorismate-forming) | chorismate(2-) + phosphate <-> 5-O-(1-carboxylatovinyl)-3-phosphonatoshikimate | intracellular | 4.2.3.5 | YSA_02092 | -
MNXR32743_i: Chorismate pyruvate-lyase (amino-accepting) | H(+) + anthranilate + pyruvate + L-glutamate <-> chorismate(2-) + L-glutamine zwitterion | intracellular | 4.1.3.27 | YSA_05844 or YSA_05850 | -
MNXR1159_i: Chorismate pyruvatemutase | chorismate(2-) <-> prephenate | intracellular | 5.4.99.5 | YSA_02238 or YSA_04196 | -
MNXR8691_i: L-arogenate:2-oxoglutarate aminotransferase | oxaloacetate + L-arogenate(1-) <-> L-aspartate(1-) + prephenate | intracellular | 2.6.1.57, 2.6.1.78 | YSA_00207 or YSA_01878 | -
MNXR33976_i: L-arogenate:2-oxoglutarate aminotransferase | 2-oxoglutarate + L-arogenate(1-) <-> prephenate + L-glutamate | intracellular | 2.6.1.79 | YSA_00207 or YSA_01878 | -
MNXR10200_i: L-Phenylalanine:oxygen oxidoreductase (deaminating) | H2O + dioxygen + L-phenylalanine <-> NH4(+) + keto-phenylpyruvate + hydrogen peroxide | intracellular | 1.4.3.2 | YSA_00207 or YSA_01878 or YSA_07019 | -
MNXR4243_i: L-Phenylalanine,tetrahydrobiopterin:oxygen oxidoreductase (4-hydroxylating) | 5,6,7,8-tetrahydrobiopterin + dioxygen + L-phenylalanine <-> H2O + D-erythro-7,8-dihydrobiopterin + L-tyrosine zwitterion | intracellular | 1.14.16.1 | YSA_07921 | -
MNXR5140_i: L-serine hydro-lyase (adding indole; L-tryptophan-forming) | H2O + L-tryptophan zwitterion <-> indole + L-serine | intracellular | 4.2.1.122, 4.2.1.20 | YSA_05129 or YSA_05126 | -
MNXR55047_i: N-(5-Phospho-D-ribosyl)anthranilate:pyrophosphate phosphoribosyl-transferase | anthranilate + 5-phosphoribosyl diphosphate <-> diphosphate(3-) + N-(5-phosphonato-beta-D-ribosyl)anthranilate | intracellular | 2.4.2.18 | YSA_05851 | -
MNXR4422_i: N-(5-Phospho-beta-D-ribosyl)anthranilate ketol-isomerase | N-(5-phosphonato-beta-D-ribosyl)anthranilate <-> 1-(2-carboxylatophenylamino)-1-deoxy-D-ribulose 5-phosphate(3-) | intracellular | 5.3.1.24 | YSA_01835 | -

Genes: YSA_05126, YSA_05129, YSA_07019, YSA_00207, YSA_01878, YSA_07921, YSA_01181, YSA_02025, YSA_10425, YSA_02092, YSA_05854, YSA_01835, YSA_05851, YSA_05844, YSA_05850, YSA_02238, YSA_04196, YSA_04292, YSA_00364, YSA_01027, YSA_05113, YSA_09349, YSA_10234, YSA_00152, YSA_01026, YSA_06147, YSA_10236, YSA_04291